Reactions with no subsystem in an organism or community that the file does not name (part 3 of 3)
Subsystem of Generated from BioCyc Pathway/Genome Database (djinnome/ypes214092cyc), a genome-scale metabolic model of an organism or community that the file does not name. It holds 572 reactions and 305 genes.

384. 3-methyl-branched fatty acyl-CoA ligase (RXN66-469), EC 6.2.1.3
   a 3-methyl-branched 2,3,4-saturated fatty acid + coenzyme A + ATP -> a 3-methyl-branched 2,3,4-saturated fatty acyl-CoA + AMP + diphosphate  (CCO-CYTOSOL)
   Genes: YPO2074

385. RXN-15084-PTS-I-pi-phospho-L-histidines/FRU//CPD-16154/PTS-I-Histidines.62., EC 2.7.1.69
   a [PTS enzyme I]-Npi-phospho-L-histidine [CCO-IN] + D-fructose [CCO-OUT] -> alpha-D-fructofuranose 1-phosphate [CCO-IN] + a [PTS enzyme I]-L-histidine [CCO-IN]

386. RXN-15084-PTS-I-pi-phospho-L-histidines/FRU//CPD-15970/PTS-I-Histidines.62., EC 2.7.1.69
   a [PTS enzyme I]-Npi-phospho-L-histidine [CCO-IN] + D-fructose [CCO-OUT] -> keto-D-fructose 1-phosphate [CCO-IN] + a [PTS enzyme I]-L-histidine [CCO-IN]

387. RXN-15084-PTS-I-pi-phospho-L-histidines/FRU//CPD-16156/PTS-I-Histidines.62., EC 2.7.1.69
   a [PTS enzyme I]-Npi-phospho-L-histidine [CCO-IN] + D-fructose [CCO-OUT] -> alpha-D-fructopyranose 1-phosphate [CCO-IN] + a [PTS enzyme I]-L-histidine [CCO-IN]

388. RXN-15084-PTS-I-pi-phospho-L-histidines/FRU//FRU1P/PTS-I-Histidines.58., EC 2.7.1.69
   a [PTS enzyme I]-Npi-phospho-L-histidine [CCO-IN] + D-fructose [CCO-OUT] -> beta-D-fructofuranose 1-phosphate [CCO-IN] + a [PTS enzyme I]-L-histidine [CCO-IN]

389. RXN-15084-PTS-I-pi-phospho-L-histidines/FRU//CPD-16155/PTS-I-Histidines.62., EC 2.7.1.69
   a [PTS enzyme I]-Npi-phospho-L-histidine [CCO-IN] + D-fructose [CCO-OUT] -> beta-D-fructopyranose 1-phosphate [CCO-IN] + a [PTS enzyme I]-L-histidine [CCO-IN]

390. RXN-15341, EC 1.14.14.5
   3-(N-morpholino)propanesulfonate + FMNH2 + oxygen -> 3-(N-morpholino)propanal + sulfite + H2O + FMN + 2 H+  (CCO-CYTOSOL)
   Genes: YPO3625

391. FMNH2-dependent monooxygenase (RXN-13418), EC 1.14.14.5
   isethionate + FMNH2 + oxygen -> glycolaldehyde + sulfite + H2O + FMN + 2 H+  (CCO-CYTOSOL)
   Genes: YPO3625

392. RXN-10857, EC 4.1.2.25
   7,8-dihydromonapterin <-> glycolaldehyde + 6-hydroxymethyl-7,8-dihydropterin  (CCO-CYTOSOL)
   Genes: YPO0648

393. 23S rRNA (guanine2445-N2)-methyltransferase (RXN-11574), EC 2.1.1.173
   S-adenosyl-L-methionine + a guanine2445 in 23S rRNA -> an N2-methylguanine2445 in 23S rRNA + S-adenosyl-L-homocysteine + H+  (CCO-CYTOSOL)
   Genes: YPO1418

394. D-Cysteine sulfide-lyase (deaminating) (DCYSDESULF-RXN), EC 4.4.1.15
   H2O + D-cysteine -> ammonium + pyruvate + hydrogen sulfide  (CCO-CYTOSOL)
   Genes: YPO1845

395. RXN-15348
   hydrogen sulfide + glutathione disulfide -> S-sulfanylglutathione + glutathione  (CCO-CYTOSOL)

396. xyloglucan XXLG oligosaccharide beta-galactosidase (RXN-12398), EC 3.2.1.23
   XXLG xyloglucan oligosaccharide + H2O -> XXXG xyloglucan oligosaccharide + beta-D-galactose  (CCO-CYTOSOL)
   Genes: (YPO0852) or (YPO1654)

397. RXN0-6377-AMMONIUM/NAD/WATER//NITRITE/NADH/PROTON.40., EC 1.7.1.4
   ammonium + 3 NAD+ + 2 H2O <-> nitrite + 3 NADH + 5 H+  (CCO-CYTOSOL)
   Genes: (YPO0160) or (YPO0161)

398. RXN0-6377-AMMONIUM/NADP/WATER//NITRITE/NADPH/PROTON.42., EC 1.7.1.4
   ammonium + 3 NADP+ + 2 H2O <-> nitrite + 3 NADPH + 5 H+  (CCO-CYTOSOL)
   Genes: (YPO0160) or (YPO0161)

399. Carbonic acid hydro-lyase (CARBODEHYDRAT-RXN), EC 4.2.1.1
   carbonic acid <-> H2O + CO2  (CCO-CYTOSOL)
   Genes: (YPO0819) or (YPO3407)

400. RXN-15334, EC 2.7.1.69
   a [PTS enzyme I]-Npi-phospho-L-histidine [CCO-IN] + dihydroxyacetone [CCO-OUT] -> dihydroxyacetone phosphate [CCO-IN] + a [PTS enzyme I]-L-histidine [CCO-IN]

401. luteolin-7-O-diglucuronide peroxidase (RXN-15288), EC 1.11.1.7
   2 luteolin 7-O-beta-D-diglucuronide + hydrogen peroxide <-> 2 a radical of luteolin-7-O-diglucuronide + 2 H2O  (CCO-CYTOSOL)
   Genes: YPO3064

402. RXN-15169, EC 2.7.1.69
   a [PTS enzyme I]-Npi-phospho-L-histidine [CCO-IN] + D-galactopyranose [CCO-OUT] -> D-galactopyranose 6-phosphate [CCO-IN] + a [PTS enzyme I]-L-histidine [CCO-IN]

403. RXN-15169-PTS-I-pi-phospho-L-histidines/D-galactopyranose//CPD-15712/PTS-I-Histidines.76., EC 2.7.1.69
   a [PTS enzyme I]-Npi-phospho-L-histidine [CCO-IN] + D-galactopyranose [CCO-OUT] -> beta-D-galactose 6-phosphate [CCO-IN] + a [PTS enzyme I]-L-histidine [CCO-IN]

404. RXN-15169-PTS-I-pi-phospho-L-histidines/D-galactopyranose//CPD-1241/PTS-I-Histidines.75., EC 2.7.1.69
   a [PTS enzyme I]-Npi-phospho-L-histidine [CCO-IN] + D-galactopyranose [CCO-OUT] -> alpha-D-galactose 6-phosphate [CCO-IN] + a [PTS enzyme I]-L-histidine [CCO-IN]

405. L-O-Phosphoserine phosphohydrolase (PSERPHOSPHA-RXN), EC 3.1.3.3
   L(or D)-O-phosphoserine + H2O + H+ -> serine + phosphate  (CCO-CYTOSOL)
   Genes: YPO0442

406. RXN-15083-PTS-I-pi-phospho-L-histidines/D-Glucose//GLC-6-P/PTS-I-Histidines.66., EC 2.7.1.69
   a [PTS enzyme I]-Npi-phospho-L-histidine [CCO-IN] + D-glucose [CCO-OUT] -> beta-D-glucose 6-phosphate [CCO-IN] + a [PTS enzyme I]-L-histidine [CCO-IN]

407. RXN-15083-PTS-I-pi-phospho-L-histidines/D-Glucose//ALPHA-GLC-6-P/PTS-I-Histidines.72., EC 2.7.1.69
   a [PTS enzyme I]-Npi-phospho-L-histidine [CCO-IN] + D-glucose [CCO-OUT] -> alpha-D-glucose 6-phosphate [CCO-IN] + a [PTS enzyme I]-L-histidine [CCO-IN]

408. RXN-15083-PTS-I-pi-phospho-L-histidines/D-Glucose//CPD-9755/PTS-I-Histidines.67., EC 2.7.1.69
   a [PTS enzyme I]-Npi-phospho-L-histidine [CCO-IN] + D-glucose [CCO-OUT] -> aldehydo-D-glucose 6-phosphate [CCO-IN] + a [PTS enzyme I]-L-histidine [CCO-IN]

409. RXN-2141, EC 3.2.1.20
   alpha-maltose + H2O -> 2 alpha-D-glucose  (CCO-CYTOSOL)
   Genes: YPO3200

410. RXN0-2181.ce (RXN0-2181)
   ferric enterobactin complex [CCO-OUT] -> ferric enterobactin complex [CCO-IN]

411. L-iditol:NAD+ 2-oxidoreductase (L-IDITOL-2-DEHYDROGENASE-RXN), EC 1.1.1.14
   L-iditol + NAD+ <-> keto-L-sorbose + NADH + H+  (CCO-CYTOSOL)
   Genes: YPO2502

412. RXN-14811
   keto-L-sorbose <-> L-sorbopyranose  (CCO-CYTOSOL)

413. RXN-14776, EC 1.3.1.34
   2-trans, 4-cis-undecadienoyl-CoA + NADPH + H+ <-> 3-trans-undecenoyl-CoA + NADP+  (CCO-CYTOSOL)
   Genes: YPO0589

414. RXN-14790, EC 1.3.1.34
   2-trans, 4-trans-undecadienoyl-CoA + NADPH + H+ <-> 3-trans-undecenoyl-CoA + NADP+  (CCO-CYTOSOL)
   Genes: YPO0589

415. L-Aspartate racemase (ASPARTATE-RACEMASE-RXN), EC 5.1.1.13
   L-aspartate <-> D-aspartate  (CCO-CYTOSOL)
   Genes: YPO2758

416. Undecaprenyl-diphosphate phosphohydrolase (UNDECAPRENYL-DIPHOSPHATASE-RXN), EC 3.6.1.27
   di-trans,octa-cis-undecaprenyl diphosphate + H2O <-> H+ + di-trans,octa-cis-undecaprenyl phosphate + phosphate  (CCO-CYTOSOL)
   Genes: (YPO1324) or (YPO0649)

417. 2-Aminoacrylate aminohydrolase (RXN-8899)
   H+ + 2-aminoprop-2-enoate + H2O -> pyruvate + ammonium  (CCO-CYTOSOL)

418. Beta-cystathionase (CYSTATHIONINE-BETA-LYASE-RXN), EC 4.4.1.8
   L-cystathionine + H2O -> ammonium + pyruvate + L-homocysteine  (CCO-CYTOSOL)
   Genes: (YPO0278) or (YPO0681)

419. ribose pyranase (RXN0-5305)
   beta-D-ribofuranose <-> aldehydo-D-ribose  (CCO-CYTOSOL)

420. RXN-14883-CPD-15818//CPD0-1110.21.
   aldehydo-D-ribose <-> beta-D-ribopyranose  (CCO-CYTOSOL)

421. RXN-7793, EC 2.4.1.80
   UDP-alpha-D-glucose + a dihydroceramide <-> a beta-D-glucosyl-N-acylsphinganine + UDP + H+  (CCO-CYTOSOL)
   Genes: YPO1983

422. RXN-15162, EC 2.7.1.69
   a [PTS enzyme I]-Npi-phospho-L-histidine [CCO-IN] + aldehydo-D-mannose [CCO-OUT] -> aldehydo-D-mannose 6-phosphate [CCO-IN] + a [PTS enzyme I]-L-histidine [CCO-IN]

423. 2.7.7.60-RXN (_2.7.7.60-RXN)
   H+ + 2-C-methyl-D-erythritol 4-phosphate + CTP <-> 4-(cytidine 5'-diphospho)-2-C-methyl-D-erythritol + diphosphate  (CCO-CYTOSOL)
   Genes: YPO3361

424. 2.7.1.148-RXN (_2.7.1.148-RXN)
   4-(cytidine 5'-diphospho)-2-C-methyl-D-erythritol + ATP <-> H+ + 2-phospho-4-(cytidine 5'-diphospho)-2-C-methyl-D-erythritol + ADP  (CCO-CYTOSOL)
   Genes: YPO2014

425. 2-Phospho-4-(cytidine 5'-diphospho)-2-C-methyl-D-erythritol (RXN0-302), EC 4.6.1.12
   2-phospho-4-(cytidine 5'-diphospho)-2-C-methyl-D-erythritol <-> 2-C-methyl-D-erythritol-2,4-cyclodiphosphate + CMP  (CCO-CYTOSOL)
   Genes: YPO3360

426. RXN-10711, EC 3.1.1.1
   methyl (indol-3-yl)acetate + H2O -> H+ + indole-3-acetate + methanol  (CCO-CYTOSOL)
   Genes: YPO1501

427. 2',3'-Cyclic UMP 3'-nucleotidohydrolase (RXN-14091), EC 3.1.4.16
   uridine 2'3'-cyclic monophosphate + H2O -> uridine 3'-monophosphate + H+  (CCO-CYTOSOL)
   Genes: (YPO0650) or (YPO3530)

428. Uridine 3'-monophosphate phosphohydrolase (RXN-14115), EC 3.1.3.6
   uridine 3'-monophosphate + H2O -> uridine + phosphate  (CCO-CYTOSOL)
   Genes: YPO3530

429. D-Glucose-6-phosphate phosphohydrolase (RXN66-526), EC 3.1.3.58
   D-glucopyranose 6-phosphate + H2O -> D-glucopyranose + phosphate  (CCO-CYTOSOL)
   Genes: (YPO4093) or (YPO3829)

430. xyloglucan XLXG oligosaccharide beta-galactosidase (RXN-12399), EC 3.2.1.23
   XLXG xyloglucan oligosaccharide + H2O -> XXXG xyloglucan oligosaccharide + beta-D-galactose  (CCO-CYTOSOL)
   Genes: (YPO0852) or (YPO1654)

431. RXN-15086, EC 2.7.1.69
   a [PTS enzyme I]-Npi-phospho-L-histidine [CCO-IN] + D-cellobiose [CCO-OUT] -> D-cellobiose 6'-phosphate [CCO-IN] + a [PTS enzyme I]-L-histidine [CCO-IN]

432. RXN-15086-PTS-I-pi-phospho-L-histidines/CPD-15975//CPD-507/PTS-I-Histidines.66., EC 2.7.1.69
   a [PTS enzyme I]-Npi-phospho-L-histidine [CCO-IN] + D-cellobiose [CCO-OUT] -> beta-D-cellobiose 6'-phosphate [CCO-IN] + a [PTS enzyme I]-L-histidine [CCO-IN]

433. RXN-15086-PTS-I-pi-phospho-L-histidines/CPD-15975//CPD-16157/PTS-I-Histidines.68., EC 2.7.1.69
   a [PTS enzyme I]-Npi-phospho-L-histidine [CCO-IN] + D-cellobiose [CCO-OUT] -> alpha-D-cellobiose 6'-phosphate [CCO-IN] + a [PTS enzyme I]-L-histidine [CCO-IN]

434. RXN-15151, EC 2.7.1.69
   a [PTS enzyme I]-Npi-phospho-L-histidine [CCO-IN] + D-fructofuranose [CCO-OUT] -> D-fructofuranose 1-phosphate [CCO-IN] + a [PTS enzyme I]-L-histidine [CCO-IN]

435. RXN-15151-PTS-I-pi-phospho-L-histidines/Fructofuranose//CPD-16154/PTS-I-Histidines.73., EC 2.7.1.69
   a [PTS enzyme I]-Npi-phospho-L-histidine [CCO-IN] + D-fructofuranose [CCO-OUT] -> alpha-D-fructofuranose 1-phosphate [CCO-IN] + a [PTS enzyme I]-L-histidine [CCO-IN]

436. RXN-15151-PTS-I-pi-phospho-L-histidines/Fructofuranose//FRU1P/PTS-I-Histidines.69., EC 2.7.1.69
   a [PTS enzyme I]-Npi-phospho-L-histidine [CCO-IN] + D-fructofuranose [CCO-OUT] -> beta-D-fructofuranose 1-phosphate [CCO-IN] + a [PTS enzyme I]-L-histidine [CCO-IN]

437. 4-Guanidinobutanamide amidohydrolase (GUANIDINOBUTANAMIDE-NH3-RXN), EC 3.5.1.4
   4-guanidinobutyramide + H2O <-> ammonium + 4-guanidinobutyrate  (CCO-CYTOSOL)
   Genes: YPO3261

438. RXN-14983, EC 2.7.1.69
   a [PTS enzyme I]-Npi-phospho-L-histidine [CCO-IN] + D-galactosamine [CCO-OUT] -> D-galactosamine 6-phosphate [CCO-IN] + a [PTS enzyme I]-L-histidine [CCO-IN]

439. RXN-15171, EC 2.7.1.69
   a [PTS enzyme I]-Npi-phospho-L-histidine [CCO-IN] + beta-D-galactose [CCO-OUT] -> beta-D-galactose 6-phosphate [CCO-IN] + a [PTS enzyme I]-L-histidine [CCO-IN]

440. RXN-15160, EC 2.7.1.69
   a [PTS enzyme I]-Npi-phospho-L-histidine [CCO-IN] + alpha-D-cellobiose [CCO-OUT] -> alpha-D-cellobiose 6'-phosphate [CCO-IN] + a [PTS enzyme I]-L-histidine [CCO-IN]

441. RXN-10769, EC 3.2.1.21
   4-methylumbelliferyl glucoside + H2O -> 4-methylumbelliferone + beta-D-glucose  (CCO-CYTOSOL)
   Genes: (YPO0616) or (YPO2803)

442. RXN-15180, EC 2.7.1.69
   a [PTS enzyme I]-Npi-phospho-L-histidine [CCO-IN] + alpha,beta-trehalose [CCO-OUT] -> alpha,beta-trehalose 6-phosphate [CCO-IN] + a [PTS enzyme I]-L-histidine [CCO-IN]

443. Nucleoside triphosphate pyrophosphorylase (dttp) (RXN0-5107), EC 3.6.1.19
   dTTP + H2O <-> H+ + dTMP + diphosphate  (CCO-CYTOSOL)
   Genes: (YPO3378) or (YPO0565)

444. benzaldehyde:NADP+ oxidoreductase (BENZALDEHYDE-DEHYDROGENASE-NADP+-RXN), EC 1.2.1.7
   benzaldehyde + H2O + NADP+ <-> benzoate + NADPH + 2 H+  (CCO-CYTOSOL)
   Genes: (YPO2577) or (YPO1290)

445. Benzaldehyde:NAD+ oxidoreductase (BENZALDEHYDE-DEHYDROGENASE-NAD+-RXN), EC 1.2.1.28
   benzaldehyde + H2O + NAD+ <-> benzoate + NADH + 2 H+  (CCO-CYTOSOL)
   Genes: (YPO2577) or (YPO1290)

446. 3.6.3.3-RXN (_3.6.3.3-RXN)
   Cd2+ [CCO-IN] + ATP [CCO-IN] + H2O [CCO-IN] <-> Cd2+ [CCO-OUT] + ADP [CCO-IN] + phosphate [CCO-IN] + H+ [CCO-IN]

447. 3-hydroxyacyl-CoA dehydrogenase (RXN-12705), EC 1.1.1.35
   24-hydroxy-3-oxocholest-4-en-26-oyl-CoA + NAD+ <-> 3,24-dioxocholest-4-en-26-oyl-CoA + NADH + H+  (CCO-CYTOSOL)
   Genes: (YPO2747) or (YPO3766)

448. ATP pyrophosphate-lyase (cyclizing) (ADENYLATECYC-RXN), EC 4.6.1.1
   ATP <-> cyclic-AMP + diphosphate  (CCO-CYTOSOL)
   Genes: (YPO1178) or (YPO3848)

449. Adenosine 3',5'-phosphate 5'-nucleotidohydrolase (RXN0-5038), EC 3.1.4.53
   cyclic-AMP + H2O -> H+ + AMP  (CCO-CYTOSOL)
   Genes: (YPO0666) or (YPO2696)

450. L-threonine ammonia-lyase (THREDEHYD-RXN), EC 4.3.1.19
   L-threonine -> 2-oxobutanoate + ammonium  (CCO-CYTOSOL)
   Genes: YPO3896

451. RXN-15165, EC 2.7.1.69
   a [PTS enzyme I]-Npi-phospho-L-histidine [CCO-IN] + beta-D-mannose [CCO-OUT] -> beta-D-mannose 6-phosphate [CCO-IN] + a [PTS enzyme I]-L-histidine [CCO-IN]

452. RXN-10767, EC 3.1.1.1
   a methyl jasmonate + H2O -> a jasmonate + methanol + H+  (CCO-CYTOSOL)
   Genes: YPO1501

453. RXN-8748, EC 3.1.3.1
   ethylphosphate + H2O -> phosphate + ethanol  (CCO-CYTOSOL)
   Genes: (YPO3358) or (YPO1648) or (YPO2298)

454. PPT-phosphatase (PROTEIN-TYROSINE-PHOSPHATASE-RXN), EC 3.1.3.48
   a [protein]-L-tyrosine phosphate + H2O -> phosphate + a [protein]-L-tyrosine  (CCO-CYTOSOL)
   Genes: (YPCD1.67c) or (YPO2813)

455. L-ribulose-5-phosphate 3-epimerase (LXULRU5P-RXN), EC 5.1.3.22
   L-ribulose 5-phosphate <-> L-xylulose -5-phosphate  (CCO-CYTOSOL)
   Genes: YPO3333

456. ATP:L-xylulose 5-phosphotransferase (LYXK-RXN), EC 2.7.1.53
   L-xylulose + ATP <-> H+ + L-xylulose -5-phosphate + ADP  (CCO-CYTOSOL)
   Genes: YPO3334

457. 2-lysophosphatidylcholine acylhydrolase (LYSOPHOSPHOLIPASE-RXN), EC 3.1.1.5
   a 2-acyl 1-lyso-phosphatidylcholine + H2O -> a carboxylate + L-1-glycero-3-phosphocholine + H+  (CCO-CYTOSOL)
   Genes: (YPO3080) or (YPO3830)

458. RXN0-6952, EC 3.1.1.32
   an L-1-phosphatidylethanolamine + H2O -> a 2-acyl-1-lyso-phosphatidylethanolamine + a fatty acid + H+  (CCO-CYTOSOL)
   Genes: YPO3834

459. 3,4-dihydroxyphenylglycol dehydrogenase (RXN-10915), EC 1.1.1.1
   3-methoxy-4-hydroxyphenylglycol + NAD+ <-> 3-methoxy-4-hydroxyphenylglycolaldehyde + NADH + H+  (CCO-CYTOSOL)
   Genes: (YPO1502) or (YPO2180)

460. RXN-15092, EC 2.7.1.69
   a [PTS enzyme I]-Npi-phospho-L-histidine [CCO-IN] + maltose [CCO-OUT] -> maltose 6'-phosphate [CCO-IN] + a [PTS enzyme I]-L-histidine [CCO-IN]

461. RXN-15092-PTS-I-pi-phospho-L-histidines/MALTOSE//CPD-15983/PTS-I-Histidines.66., EC 2.7.1.69
   a [PTS enzyme I]-Npi-phospho-L-histidine [CCO-IN] + maltose [CCO-OUT] -> beta-maltose 6'-phosphate [CCO-IN] + a [PTS enzyme I]-L-histidine [CCO-IN]

462. RXN-15092-PTS-I-pi-phospho-L-histidines/MALTOSE//CPD-1244/PTS-I-Histidines.65., EC 2.7.1.69
   a [PTS enzyme I]-Npi-phospho-L-histidine [CCO-IN] + maltose [CCO-OUT] -> alpha-maltose 6'-phosphate [CCO-IN] + a [PTS enzyme I]-L-histidine [CCO-IN]

463. 3-demethylubiquinol-6 3-O-methyltransferase (RXN3O-102), EC 2.1.1.64
   S-adenosyl-L-methionine + 3-demethylubiquinol-6 -> H+ + ubiquinol-6 + S-adenosyl-L-homocysteine  (CCO-CYTOSOL)
   Genes: YPO1215

464. Ammonia transport via diffusion (RXN-9615)
   ammonium [CCO-OUT] -> ammonium [CCO-IN]

465. baicalein peroxidase (RXN-14240), EC 1.11.1.7
   baicalein + hydrogen peroxide <-> 6,7-dehydrobaicalein + 2 H2O  (CCO-CYTOSOL)
   Genes: YPO3064

466. rxn00201 (RXN-7594)
   4-oxoglutaramate + H2O -> 2-oxoglutarate + ammonium  (CCO-CYTOSOL)

467. Taurine-ABC transport (ABC-64-RXN), EC 3.6.3.36
   taurine [CCO-OUT] + ATP [CCO-IN] + H2O [CCO-IN] -> taurine [CCO-IN] + ADP [CCO-IN] + phosphate [CCO-IN] + H+ [CCO-IN]

468. Salicin 6-phosphate glucohydrolase (RXN0-5297), EC 3.2.1.86
   salicin 6-phosphate + H2O -> beta-D-glucose 6-phosphate + salicyl alcohol  (CCO-CYTOSOL)
   Genes: YPO1254

469. RXN0-5185, EC 3.1.3.-
   D-gluconate 6-phosphate + H2O -> D-gluconate + phosphate  (CCO-CYTOSOL)
   Genes: YPO4108

470. xyloglucan XLLG oligosaccharide beta-galactosidase (RXN-12400), EC 3.2.1.23
   XLLG xyloglucan oligosaccharide + 2 H2O -> XXXG xyloglucan oligosaccharide + 2 beta-D-galactose  (CCO-CYTOSOL)
   Genes: (YPO0852) or (YPO1654)

471. Pus9p (RXN-11842), EC 5.4.99.28
   a tRNA uridine32 <-> a pseudouridine32 in tRNA  (CCO-CYTOSOL)
   Genes: YPO1038

472. 5.1.3.9-RXN (_5.1.3.9-RXN)
   an N-acyl-D-glucosamine 6-phosphate <-> an N-acyl-alpha-D-mannosamine 6-phosphate  (CCO-CYTOSOL)
   Genes: YPO3023

473. RXN-14264, EC 1.3.8.4
   isovaleryl-CoA + FAD + H+ <-> 3-methylcrotonyl-CoA + FADH2  (CCO-CYTOSOL)
   Genes: YPO0383

474. RXN-15176, EC 2.7.1.69
   a [PTS enzyme I]-Npi-phospho-L-histidine [CCO-IN] + L-sorbopyranose [CCO-OUT] -> L-sorbopyranose 1-phosphate [CCO-IN] + a [PTS enzyme I]-L-histidine [CCO-IN]

475. RXN-15176-PTS-I-pi-phospho-L-histidines/CPD-9569//CPD-16161/PTS-I-Histidines.67., EC 2.7.1.69
   a [PTS enzyme I]-Npi-phospho-L-histidine [CCO-IN] + L-sorbopyranose [CCO-OUT] -> beta-L-sorbopyranose 1-phosphate [CCO-IN] + a [PTS enzyme I]-L-histidine [CCO-IN]

476. RXN-15176-PTS-I-pi-phospho-L-histidines/CPD-9569//CPD-16160/PTS-I-Histidines.67., EC 2.7.1.69
   a [PTS enzyme I]-Npi-phospho-L-histidine [CCO-IN] + L-sorbopyranose [CCO-OUT] -> alpha-L-sorbopyranose 1-phosphate [CCO-IN] + a [PTS enzyme I]-L-histidine [CCO-IN]

477. 2',3'-Cyclic CMP 3'-nucleotidohydrolase (RXN-14112), EC 3.1.4.16
   cytidine 2',3'-cyclic monophosphate + H2O -> cytidine-3'-monophosphate + H+  (CCO-CYTOSOL)
   Genes: (YPO0650) or (YPO3530)

478. Cytidine 3'-phosphate phosphohydrolase (RXN-14090), EC 3.1.3.6
   cytidine-3'-monophosphate + H2O -> cytidine + phosphate  (CCO-CYTOSOL)
   Genes: YPO3530

479. RXN-10, EC 6.3.4.5
   O-ureidohomoserine + L-aspartate + ATP -> H+ + canavaninosuccinate + AMP + diphosphate  (CCO-CYTOSOL)
   Genes: YPO1570

480. RXN-22, EC 4.3.2.1
   canavaninosuccinate <-> L-canavanine + fumarate  (CCO-CYTOSOL)
   Genes: YPO3924

481. (S)-Dihydroorotate:oxygen oxidoreductase (RXN-9929), EC 1.3.98.1
   (S)-dihydroorotate + fumarate -> orotate + succinate  (CCO-CYTOSOL)
   Genes: YPO1415

482. (S)-Dihydroorotate:(acceptor) oxidoreductase (OROTATE-REDUCTASE-NADH-RXN), EC 1.3.1.14
   (S)-dihydroorotate + NAD+ <-> H+ + orotate + NADH  (CCO-CYTOSOL)
   Genes: YPO1415

483. tartrate dehydrogenase (TARTRATE-DEHYDROGENASE-RXN), EC 1.1.1.93
   NAD+ + L-tartrate <-> H+ + NADH + 2-hydroxy-3-oxosuccinate  (CCO-CYTOSOL)
   Genes: YPO2496

484. meso-Tartaric acid:NAD+ oxidoreductase (RXN-8643), EC 1.1.1.93
   meso-tartrate + NAD+ <-> H+ + 2-hydroxy-3-oxosuccinate + NADH  (CCO-CYTOSOL)
   Genes: YPO2496

485. RXN-14283, EC 3.2.1.20
   maltoheptaose + H2O -> maltohexaose + alpha-D-glucose  (CCO-CYTOSOL)
   Genes: YPO3200

486. RXN-15143, EC 2.7.1.69
   a [PTS enzyme I]-Npi-phospho-L-histidine [CCO-IN] + aldehydo-D-glucose [CCO-OUT] -> aldehydo-D-glucose 6-phosphate [CCO-IN] + a [PTS enzyme I]-L-histidine [CCO-IN]

487. RXN-14791, EC 4.2.1.119
   2-trans, 4-trans-undecadienoyl-CoA + H2O <-> 3-hydroxy, 4-trans-undecenoyl-CoA  (CCO-CYTOSOL)
   Genes: YPO1458

488. ornithine N-succinyltransferase (RXN-7561), EC 2.3.1.109
   L-ornithine + succinyl-CoA <-> H+ + N2-succinyl-L-ornithine + coenzyme A  (CCO-CYTOSOL)
   Genes: YPO1963

489. RXN-12519, EC 5.3.3.8
   a (2E,5Z)-alkan-2,5-dienoyl-CoA <-> a (3E,5Z)-alkan-3,5-dienoyl-CoA  (CCO-CYTOSOL)
   Genes: YPO3766

490. 4-Carboxymethylenebut-2-en-4-olide lactonohydrolase (CARBOXYMETHYLENEBUTENOLIDASE-RXN), EC 3.1.1.45
   cis-dienelactone + H2O -> H+ + 2-maleylacetate  (CCO-CYTOSOL)
   Genes: YPO3787

491. GTP phosphohydrolase (vesicle-releasing) (RXN0-5462), EC 3.6.5.1, 3.6.5.2, 3.6.5.3, 3.6.5.4, 3.6.5.5, 3.6.5.6
   GTP + H2O -> H+ + GDP + phosphate  (CCO-CYTOSOL)
   Genes: (YPO0026) or (YPO0374) or (YPO3509) or (YPO0203) or (YPO3754)

492. RXN-7694, EC 1.1.1.1
   2-methylbutanol + NAD+ <-> H+ + 2-methylbutanal + NADH  (CCO-CYTOSOL)
   Genes: (YPO1502) or (YPO2180)

493. 1.8.1.4-RXN (_1.8.1.4-RXN)
   a [lipoyl-carrier protein] N6-dihydrolipoyl-L-lysine + NAD+ <-> a [lipoyl-carrier protein]-N6-lipoyl-L-lysine + NADH + H+  (CCO-CYTOSOL)
   Genes: (YPO3417) or (YPO3917)

494. RXN-10705, EC 4.2.1.17
   OPC4-3-hydroxyacyl-CoA <-> OPC4-trans-2-enoyl-CoA + H2O  (CCO-CYTOSOL)
   Genes: (YPO1458) or (YPO2747) or (YPO3766)

495. mandelate racemase (MANDELATE-RACEMASE-RXN), EC 5.1.2.2
   (S)-mandelate <-> (R)-mandelate  (CCO-CYTOSOL)
   Genes: YPO2341

496. FMN-dependent monooxygenase (taurine) (RXN0-6973), EC 1.14.14.5
   1-butanesulfonate + oxygen + FMNH2 -> butanal + sulfite + H2O + FMN + 2 H+  (CCO-CYTOSOL)
   Genes: YPO3625

497. rxn02527 (RXN-161), EC 1.1.1.-
   butanal + NADH + H+ -> n-butanol + NAD+  (CCO-CYTOSOL)
   Genes: (YPO2180) or (YPO1502)

498. Pus7 protein (RXN-11841), EC 5.4.99.27
   a uridine13 in tRNA <-> a pseudouridine13 in tRNA  (CCO-CYTOSOL)
   Genes: YPO1038

499. RXN-15094-PTS-I-pi-phospho-L-histidines/L-sorbose//CPD-531/PTS-I-Histidines.66., EC 2.7.1.69
   a [PTS enzyme I]-Npi-phospho-L-histidine [CCO-IN] + L-sorbose [CCO-OUT] -> keto-L-sorbose 1-phosphate [CCO-IN] + a [PTS enzyme I]-L-histidine [CCO-IN]

500. RXN-15094-PTS-I-pi-phospho-L-histidines/L-sorbose//CPD-16159/PTS-I-Histidines.68., EC 2.7.1.69
   a [PTS enzyme I]-Npi-phospho-L-histidine [CCO-IN] + L-sorbose [CCO-OUT] -> beta-L-sorbofuranose 1-phosphate [CCO-IN] + a [PTS enzyme I]-L-histidine [CCO-IN]

501. RXN-15094-PTS-I-pi-phospho-L-histidines/L-sorbose//CPD-16158/PTS-I-Histidines.68., EC 2.7.1.69
   a [PTS enzyme I]-Npi-phospho-L-histidine [CCO-IN] + L-sorbose [CCO-OUT] -> alpha-L-sorbofuranose 1-phosphate [CCO-IN] + a [PTS enzyme I]-L-histidine [CCO-IN]

502. RXN-15094-PTS-I-pi-phospho-L-histidines/L-sorbose//CPD-16161/PTS-I-Histidines.68., EC 2.7.1.69
   a [PTS enzyme I]-Npi-phospho-L-histidine [CCO-IN] + L-sorbose [CCO-OUT] -> beta-L-sorbopyranose 1-phosphate [CCO-IN] + a [PTS enzyme I]-L-histidine [CCO-IN]

503. RXN-15094-PTS-I-pi-phospho-L-histidines/L-sorbose//CPD-16160/PTS-I-Histidines.68., EC 2.7.1.69
   a [PTS enzyme I]-Npi-phospho-L-histidine [CCO-IN] + L-sorbose [CCO-OUT] -> alpha-L-sorbopyranose 1-phosphate [CCO-IN] + a [PTS enzyme I]-L-histidine [CCO-IN]

504. RXN-15152, EC 2.7.1.69
   a [PTS enzyme I]-Npi-phospho-L-histidine [CCO-IN] + alpha-D-fructofuranose [CCO-OUT] -> alpha-D-fructofuranose 1-phosphate [CCO-IN] + a [PTS enzyme I]-L-histidine [CCO-IN]

505. RXN-2102, EC 3.1.1.11
   methylesterified 1,4-alpha-D-galactosyluronate + H2O -> a homogalacturonan + methanol  (CCO-CYTOSOL)
   Genes: YPO0424

506. TRANS-RXN-214, EC 1.6.5.8
   NADH [CCO-IN] + H+ [CCO-IN] + a ubiquinone [CCO-IN] + Na+ [CCO-IN] -> NAD+ [CCO-IN] + an ubiquinol [CCO-IN] + Na+ [CCO-OUT]

507. RXN-13602, EC 3.2.1.21
   linustatin + H2O -> linamarin + beta-D-glucose  (CCO-CYTOSOL)
   Genes: (YPO0616) or (YPO2803)

508. RXN-5341, EC 3.2.1.21
   linamarin + H2O -> acetone cyanohydrin + beta-D-glucose  (CCO-CYTOSOL)
   Genes: (YPO0616) or (YPO2803)

509. OGTE (OLIGOGALACTURONIDE-LYASE-RXN), EC 4.2.2.6
   4-(4-deoxy-alpha-D-galact-4-enuronosyl)-D-galacturonate <-> 2 5-dehydro-4-deoxy-D-glucuronate  (CCO-CYTOSOL)
   Genes: YPO1713

510. TRANS-RXN-249, EC 3.6.3.14
   4 H+ [CCO-IN] + ATP [CCO-IN] + H2O [CCO-IN] <-> 5 H+ [CCO-OUT] + ADP [CCO-IN] + phosphate [CCO-IN]

511. phytol dehydrogenase (RXN66-478), EC 1.1.1.1
   phytol + NAD+ <-> phytenal + NADH + H+  (CCO-CYTOSOL)
   Genes: (YPO2180) or (YPO1502)

512. RXN66-479, EC 1.2.1.3
   phytenal + NAD+ + H2O <-> phytenate + NADH + 2 H+  (CCO-CYTOSOL)
   Genes: (YPO2577) or (YPO1290)

513. phytenoyl-CoA synthetase (RXN66-480), EC 6.2.1.3
   phytenate + ATP + coenzyme A -> phytenoyl-CoA + AMP + diphosphate  (CCO-CYTOSOL)
   Genes: YPO2074

514. ALDEHYDE-DEHYDROGENASE-NADP+-RXN-CPD-14926/NADP/WATER//CPD-14927/NADPH/PROTON.45., EC 1.2.1.4
   phytenal + NADP+ + H2O <-> phytenate + NADPH + 2 H+  (CCO-CYTOSOL)
   Genes: (YPO1290) or (YPO2577)

515. L-Histidinol:NAD+ oxidoreductase (RXN-8001), EC 1.1.1.23
   histidinol + 2 NAD+ + H2O <-> L-histidine + 2 NADH + 3 H+  (CCO-CYTOSOL)
   Genes: YPO1548

516. RXN-13179, EC 1.1.1.262
   4-phospho-hydroxy-L-threonine + NAD+ <-> 3-amino-1-hydroxyacetone 1-phosphate + CO2 + NADH  (CCO-CYTOSOL)
   Genes: YPO0493

517. RXN-15177, EC 2.7.1.69
   a [PTS enzyme I]-Npi-phospho-L-histidine [CCO-IN] + alpha-L-sorbopyranose [CCO-OUT] -> alpha-L-sorbopyranose 1-phosphate [CCO-IN] + a [PTS enzyme I]-L-histidine [CCO-IN]

518. Propane-1,3-diol:NAD+ 1-oxidoreductase (RXN-13198), EC 1.1.1.1
   n-propanol + NAD+ <-> propanal + NADH + H+  (CCO-CYTOSOL)
   Genes: (YPO2180) or (YPO1502)

519. 2'-Deoxyguanosine 5'-triphosphate pyrophosphohydrolase (RXN0-385), EC 3.6.1.19
   dGTP + H2O -> H+ + dGMP + diphosphate  (CCO-CYTOSOL)
   Genes: (YPO3378) or (YPO0565)

520. RXN-15170, EC 2.7.1.69
   a [PTS enzyme I]-Npi-phospho-L-histidine [CCO-IN] + alpha-D-galactose [CCO-OUT] -> alpha-D-galactose 6-phosphate [CCO-IN] + a [PTS enzyme I]-L-histidine [CCO-IN]

521. RXN-12252, EC 3.1.1.1
   salicyl-6-hydroxy-2-cyclohexene-on-oyl + H2O -> 6-hydroxy-2-cyclohexen-one-carboxylate + salicyl alcohol + H+  (CCO-CYTOSOL)
   Genes: YPO1501

522. RXN-9673, EC 6.2.1.3
   linoleate + coenzyme A + ATP -> linoleoyl-CoA + diphosphate + AMP  (CCO-CYTOSOL)
   Genes: YPO2074

523. 4OHBENZOATE-OCTAPRENYLTRANSFER-RXN (_4OHBENZOATE-OCTAPRENYLTRANSFER-RXN), EC 2.5.1.39
   all-trans-octaprenyl diphosphate + 4-hydroxybenzoate <-> 3-octaprenyl-4-hydroxybenzoate + diphosphate  (CCO-CYTOSOL)
   Genes: YPO0311

524. 3-OCTAPRENYL-4-OHBENZOATE-DECARBOX-RXN (_3-OCTAPRENYL-4-OHBENZOATE-DECARBOX-RXN), EC 4.1.1.98
   H+ + 3-octaprenyl-4-hydroxybenzoate <-> 2-octaprenylphenol + CO2  (CCO-CYTOSOL)
   Genes: (YPO2773) or (YPO3769)

525. TRANS-RXN-161, EC 2.7.1.69
   a [PTS enzyme I]-Npi-phospho-L-histidine [CCO-IN] + galactitol [CCO-OUT] -> galactitol 1-phosphate [CCO-IN] + a [PTS enzyme I]-L-histidine [CCO-IN]

526. TruC (RXN-11840), EC 5.4.99.26
   a uridine65 in tRNA <-> a pseudouridine65 in tRNA  (CCO-CYTOSOL)
   Genes: YPO1038

527. RXN-15163, EC 2.7.1.69
   a [PTS enzyme I]-Npi-phospho-L-histidine [CCO-IN] + D-mannopyranose [CCO-OUT] -> D-mannopyranose 6-phosphate [CCO-IN] + a [PTS enzyme I]-L-histidine [CCO-IN]

528. RXN-15163-PTS-I-pi-phospho-L-histidines/D-mannopyranose//CPD-15711/PTS-I-Histidines.74., EC 2.7.1.69
   a [PTS enzyme I]-Npi-phospho-L-histidine [CCO-IN] + D-mannopyranose [CCO-OUT] -> beta-D-mannose 6-phosphate [CCO-IN] + a [PTS enzyme I]-L-histidine [CCO-IN]

529. RXN-15163-PTS-I-pi-phospho-L-histidines/D-mannopyranose//MANNOSE-6P/PTS-I-Histidines.75., EC 2.7.1.69
   a [PTS enzyme I]-Npi-phospho-L-histidine [CCO-IN] + D-mannopyranose [CCO-OUT] -> alpha-D-mannose 6-phosphate [CCO-IN] + a [PTS enzyme I]-L-histidine [CCO-IN]

530. 3.1.3.68-RXN (_3.1.3.68-RXN)
   H2O + 2-deoxy-D-glucose 6-phosphate -> 2-deoxy-D-glucose + phosphate  (CCO-CYTOSOL)
   Genes: YPO2446

531. ACYL-COA-HYDROLASE-RXN-LAUROYLCOA-CPD/WATER//DODECANOATE/CO-A/PROTON.46., EC 3.1.2.20
   lauroyl-CoA + H2O -> laurate + coenzyme A + H+  (CCO-CYTOSOL)
   Genes: YPO3141

532. fatty-acid-CoA thioesterase (octadecanoate) (RXN-9624), EC 3.1.2.2
   stearoyl-CoA + H2O -> H+ + stearate + coenzyme A  (CCO-CYTOSOL)
   Genes: (YPO3141) or (YPO3080)

533. ACYL-COA-HYDROLASE-RXN-3-KETO-ADIPYL-COA/WATER//3-KETO-ADIPATE/CO-A/PROTON.52., EC 3.1.2.20
   3-oxoadipyl-CoA + H2O -> 3-oxoadipate + coenzyme A + H+  (CCO-CYTOSOL)
   Genes: YPO3141

534. ACYL-COA-HYDROLASE-RXN-PROPIONYL-COA/WATER//PROPIONATE/CO-A/PROTON.44., EC 3.1.2.20
   propanoyl-CoA + H2O -> propanoate + coenzyme A + H+  (CCO-CYTOSOL)
   Genes: YPO3141

535. ABC-28-RXN, EC 3.6.3.17
   ATP [CCO-IN] + beta-D-ribopyranose [CCO-OUT] + H2O [CCO-IN] -> ADP [CCO-IN] + phosphate [CCO-IN] + beta-D-ribopyranose [CCO-IN] + H+ [CCO-IN]

536. 3.2.1.17-RXN (_3.2.1.17-RXN)
   a peptidoglycan + H2O -> a N-acetylmuramoyl-pentapeptide-diphosphoundecaprenol + N-Acetyl-D-glucosamine  (CCO-CYTOSOL)
   Genes: YPO2098

537. Glycerophosphodiester phosphodiesterase (Glycerophosphoglycerol) (RXN-14073), EC 3.1.4.46
   glycerophosphoglycerol + H2O -> glycerol + sn-glycerol 3-phosphate + H+  (CCO-CYTOSOL)
   Genes: (YPO3827) or (YPO3792)

538. 2',3'-Cyclic AMP 3'-nucleotidohydrolase (RXN-14113), EC 3.1.4.16
   adenosine 2',3'-cyclic monophosphate + H2O -> adenosine 3'-monophosphate + H+  (CCO-CYTOSOL)
   Genes: (YPO0650) or (YPO3530)

539. 3'-Adenosine monophosphate phosphohydrolase (RXN-14126), EC 3.1.3.6
   adenosine 3'-monophosphate + H2O -> adenosine + phosphate  (CCO-CYTOSOL)
   Genes: YPO3530

540. RXN0-6725, EC 3.1.1.4
   an L-1-phosphatidylethanolamine + H2O -> a fatty acid + a 1-acyl 2-lyso-phosphatidylethanolamine + H+  (CCO-CYTOSOL)
   Genes: (YPO2706) or (YPO3834)

541. R4-RXN, EC 1.8.1.-
   an organic hydroperoxide + NADH + H+ -> an alcohol + H2O + NAD+  (CCO-CYTOSOL)
   Genes: YPO3194

542. ATP:D-ribulose 5-phosphotransferase (D-RIBULOKIN-RXN), EC 2.7.1.47
   ATP + D-ribulose <-> H+ + ADP + D-ribulose 5-phosphate  (CCO-CYTOSOL)
   Genes: YPO2254

543. ATP:D-ribulose-5-phosphate 1-phosphotransferase (PHOSPHORIBULOKINASE-RXN), EC 2.7.1.19
   D-ribulose 5-phosphate + ATP <-> H+ + D-ribulose-1,5-bisphosphate + ADP  (CCO-CYTOSOL)
   Genes: YPO0178

544. RXN-15174, EC 2.7.1.69
   a [PTS enzyme I]-Npi-phospho-L-histidine [CCO-IN] + alpha-L-sorbofuranose [CCO-OUT] -> alpha-L-sorbofuranose 1-phosphate [CCO-IN] + a [PTS enzyme I]-L-histidine [CCO-IN]

545. Glycerophosphodiester phosphodiesterase (Glycerophosphoserine) (RXN-14136), EC 3.1.4.46
   glycerophosphoserine + H2O -> sn-glycerol 3-phosphate + L-serine + H+  (CCO-CYTOSOL)
   Genes: (YPO3792) or (YPO3827)

546. 4.3.1.17-RXN (_4.3.1.17-RXN)
   L-serine -> pyruvate + ammonium  (CCO-CYTOSOL)
   Genes: YPO1771

547. L-Serine hydro-lyase (adding indoleglycerol-phosphate) (TRYPSYN-RXN), EC 4.2.1.20
   (1S,2R)-1-C-(indol-3-yl)glycerol 3-phosphate + L-serine <-> L-tryptophan + H2O + D-glyceraldehyde 3-phosphate  (CCO-CYTOSOL)
   Genes: (YPO2204) or (YPO2203)

548. RXN0-313, EC 4.1.2.-
   beta-D-fructofuranose 6-phosphate <-> dihydroxyacetone + D-glyceraldehyde 3-phosphate  (CCO-CYTOSOL)
   Genes: YPO2232

549. RXN-14179, EC 3.2.1.21
   H2O + scopolin -> beta-D-glucose + scopoletin  (CCO-CYTOSOL)
   Genes: (YPO0616) or (YPO2803)

550. R03634 (RXN-11501), EC 3.2.1.22
   stachyose + H2O -> raffinose + alpha-D-galactose  (CCO-CYTOSOL)
   Genes: YPO1581

551. RXN-12994-CPD-14422/NADPH/PROTON//CPD-14419/NADP.39., EC 1.1.1.100
   3-oxo-eicosatrienoyl-CoA + NADPH + H+ <-> 3-hydroxy-eicosatrienoyl-CoA + NADP+  (CCO-CYTOSOL)
   Genes: YPO1599

552. RXN-12994-CPD-14422/NADH/PROTON//CPD-14419/NAD.37., EC 1.1.1.100
   3-oxo-eicosatrienoyl-CoA + NADH + H+ <-> 3-hydroxy-eicosatrienoyl-CoA + NAD+  (CCO-CYTOSOL)
   Genes: YPO1599

553. 2.1.1.63-RXN (_2.1.1.63-RXN)
   a [protein]-L-cysteine + an O6-methylguanine in DNA <-> a [protein]-S-methyl-L-cysteine + a guanine in DNA  (CCO-CYTOSOL)
   Genes: (YPO3139) or (YPO0072) or (YPO2299)

554. NADPH:NAD+ oxidoreductase (B-specific) (PYRNUTRANSHYDROGEN-RXN), EC 1.6.1.2, 1.6.1.3
   NAD+ + NADPH <-> NADH + NADP+  (CCO-CYTOSOL)
   Genes: (YPO2302) or (YPO2303) or (YPO3914)

555. RXN0-1281, EC 1.1.1.-
   a uridine in tRNA + NADPH + H+ -> a 5,6-dihydrouridine in tRNA + NADP+  (CCO-CYTOSOL)
   Genes: (YPO0316) or (YPO1175) or (YPO3655)

556. RXN-14986, EC 1.1.1.85
   3-ethylmalate + NAD+ <-> 2-oxovalerate + CO2 + NADH  (CCO-CYTOSOL)
   Genes: YPO0532

557. Phenylpyruvate keto-enol-isomerase (PHENYLPYRUVATE-TAUTOMERASE-RXN), EC 5.3.2.1
   2-oxo-3-phenylpropanoate -> enol-phenylpyruvate  (CCO-CYTOSOL)

558. CheB methylesterase (MCPMETEST-RXN), EC 3.1.1.61
   a [protein]-L-glutamate-O5-methyl-ester + H2O -> a [protein]-alpha-L-glutamate + methanol + H+  (CCO-CYTOSOL)
   Genes: YPO1679

559. CHER-RXN, EC 2.1.1.80
   S-adenosyl-L-methionine + a [protein]-alpha-L-glutamate -> S-adenosyl-L-homocysteine + a [protein]-L-glutamate-O5-methyl-ester  (CCO-CYTOSOL)
   Genes: YPO1678

560. RXN0-5223-CPD-2183/ATP//CPDQT-520/ADP/PROTON.35.
   1-18:1-2-16:0-phosphatidylglycerol + ATP -> phosphatidylglycerophosphate (1-octadecenoyl(9Z), 2-palmitoyl) + ADP + H+  (CCO-CYTOSOL)
   Genes: YPO2856

561. PGP phosphatase (RXN-13313), EC 3.1.3.27
   phosphatidylglycerophosphate (1-octadecenoyl(9Z), 2-palmitoyl) + H2O -> 1-18:1-2-16:0-phosphatidylglycerol + phosphate  (CCO-CYTOSOL)
   Genes: (YPO3179) or (YPO2223)

562. 2.7.11.13-RXN (PROTEIN-KINASE-RXN)
   a [protein]-(L-serine/L-threonine) + ATP <-> a [protein] (L-serine/L-threonine) phosphate + ADP + H+  (CCO-CYTOSOL)
   Genes: (YPCD1.72c) or (YPO0014)

563. 3.1.3.16-RXN (_3.1.3.16-RXN)
   a [protein] (L-serine/L-threonine) phosphate + H2O -> a [protein]-(L-serine/L-threonine) + phosphate  (CCO-CYTOSOL)
   Genes: YPO2813

564. RXN-14812-FRUCTOSE-6P//FRUCTOSE-6P.25.
   beta-D-fructofuranose 6-phosphate <-> beta-D-fructofuranose 6-phosphate  (CCO-CYTOSOL)

565. 15-tetracosenoate-CoA ligase (RXN-13290), EC 6.2.1.3
   (15Z)-tetracosenoate + coenzyme A + ATP -> (Z)-15-tetracosenoyl-CoA + diphosphate + AMP  (CCO-CYTOSOL)
   Genes: YPO2074

566. ACYL-COA-HYDROLASE-RXN-CPD-14269/WATER//CPD-14268/CO-A/PROTON.39., EC 3.1.2.20
   (Z)-15-tetracosenoyl-CoA + H2O -> (15Z)-tetracosenoate + coenzyme A + H+  (CCO-CYTOSOL)
   Genes: YPO3141

567. eicosapentaenoyl-CoA hydrolase (RXN-13430), EC 3.1.2.2
   eicosapentaenoyl-CoA + H2O -> eicosapentaenoate + coenzyme A + H+  (CCO-CYTOSOL)
   Genes: YPO3141

568. RXN-12978, EC 6.2.1.3
   eicosapentaenoate + ATP + coenzyme A -> eicosapentaenoyl-CoA + diphosphate + AMP  (CCO-CYTOSOL)
   Genes: YPO2074

569. fatty-acid--CoA ligase (decanoate), peroxisomal (RXN-13614), EC 6.2.1.3
   decanoate + ATP + coenzyme A -> decanoyl-CoA + AMP + diphosphate  (CCO-CYTOSOL)
   Genes: YPO2074

570. ACYL-COA-HYDROLASE-RXN-CPD-10267/WATER//CPD-3617/CO-A/PROTON.38., EC 3.1.2.20
   decanoyl-CoA + H2O -> decanoate + coenzyme A + H+  (CCO-CYTOSOL)
   Genes: YPO3141

571. RXN66-484, EC 6.2.1.3
   pristanate + coenzyme A + ATP -> pristanoyl-CoA + diphosphate + AMP  (CCO-CYTOSOL)
   Genes: YPO2074

572. ACYL-COA-HYDROLASE-RXN-CPD-14675/WATER//PRISTANATE/CO-A/PROTON.40., EC 3.1.2.20
   pristanoyl-CoA + H2O -> pristanate + coenzyme A + H+  (CCO-CYTOSOL)
   Genes: YPO3141